One subsystem of AGORA2 Haemophilus influenzae F3031, a genome-scale metabolic model of Haemophilus influenzae F3031, version 2.01: 8 reactions and 1 gene.
Reactions are grouped by the subsystem they have in other AGORA2 strains.

- Acetyl-CoA + L-glutamate => N-acetyl-L-glutamate(2-) + CoA + H+ in the cytoplasm. N-acetylglutamate synthase (EC 2.3.1.1), no gene assigned.
- N(2)-acetyl-L-ornithine + H2O <=> Acetate + Ornithine in the cytoplasm. Acetylornithine deacetylase, reversible (EC 3.5.1.14, 3.5.1.16), no gene assigned.
- Carbamoyl phosphate + Ornithine <=> L-citrulline + H+ + phosphate in the cytoplasm. ornithine carbamoyltransferase (EC 2.1.3.3), encoded by 866630.3.1580_21.peg.
- H+ + Ornithine => CO2 + Putrescine in the cytoplasm. Ornithine Decarboxylase (EC 4.1.1.17), no gene assigned.
- S-Adenosylmethioninamine + Putrescine => 5-Methylthioadenosine + H+ + Spermidine in the cytoplasm. Spermidine Synthase (EC 2.5.1.16), no gene assigned.
- 2-acetamido-5-oxopentanoate + NADP+ + phosphate <=> N-acetyl-L-gamma-glutamyl phosphate(3-) + H+ + NADPH in the cytoplasm. N-acetyl-g-glutamyl-phosphate reductase (EC 1.2.1.38), no gene assigned.
- L-arginine + H2O => Ornithine + Urea in the cytoplasm. Arginase (EC 3.5.3.1), no gene assigned.
- L-Glutamate 5-semialdehyde => 1-Pyrroline-5-carboxylate + H2O + H+ in the cytoplasm. L-Glutamate 5-Semialdehyde Dehydratase (Spontaneous), no gene assigned.

Subsystem: Urea cycle